A KEGG organism pathway
Organism: Rhizobium leguminosarum bv. trifolii WSM1689 (Prokaryotes > Bacteria > Alphaproteobacteria > Rhizobium)
The steps and any description are KEGG's general ones. This genome's genes are matched to them by orthology.

[Reaction sequence 1]
1. L-Glutamate => N-Acetyl-L-glutamate. Acetyl-CoA + L-Glutamate <=> CoA + N-Acetyl-L-glutamate (R00259, EC 2.3.1.1). Catalysed by glutamate N-acetyltransferase / amino-acid N-acetyltransferase: RLEG3_30205.
2. N-Acetyl-L-glutamate => N-Acetyl-L-glutamate 5-phosphate. ATP + N-Acetyl-L-glutamate <=> ADP + N-Acetyl-L-glutamate 5-phosphate (R02649, EC 2.7.2.8). Catalysed by acetylglutamate kinase: RLEG3_10340.
3. N-Acetyl-L-glutamate 5-phosphate => N-Acetyl-L-glutamate 5-semialdehyde. N-Acetyl-L-glutamate 5-semialdehyde + Orthophosphate + NADP+ <=> N-Acetyl-L-glutamate 5-phosphate + NADPH + H+ (R03443, EC 1.2.1.38). Catalysed by N-acetyl-gamma-glutamyl-phosphate reductase: RLEG3_17020.
4. N-Acetyl-L-glutamate 5-semialdehyde => N-Acetylornithine. N-Acetylornithine + 2-Oxoglutarate <=> N-Acetyl-L-glutamate 5-semialdehyde + L-Glutamate (R02283, EC 2.6.1.11). Catalysed by acetylornithine/N-succinyldiaminopimelate aminotransferase: RLEG3_10890.
5. N-Acetylornithine => L-Ornithine. N-Acetylornithine + H2O <=> Acetate + L-Ornithine (R00669, EC 3.5.1.16). Catalysed by acetylornithine deacetylase: RLEG3_08370. Alternatively: N-Acetylornithine + L-Glutamate <=> L-Ornithine + N-Acetyl-L-glutamate (R02282, EC 2.3.1.35). Catalysed by glutamate N-acetyltransferase / amino-acid N-acetyltransferase: RLEG3_30205.

[Reaction sequence 2]
1. Carbamoyl phosphate + L-Ornithine => L-Citrulline. Carbamoyl phosphate + L-Ornithine <=> Orthophosphate + L-Citrulline (R01398, EC 2.1.3.3). Catalysed by ornithine carbamoyltransferase: RLEG3_10895, RLEG3_29260.
2. L-Citrulline + L-Aspartate => N-(L-Arginino)succinate. ATP + L-Citrulline + L-Aspartate <=> AMP + Diphosphate + N-(L-Arginino)succinate (R01954, EC 6.3.4.5). Catalysed by argininosuccinate synthase: RLEG3_31135.
3. N-(L-Arginino)succinate => L-Arginine + Fumarate. N-(L-Arginino)succinate <=> Fumarate + L-Arginine (R01086, EC 4.3.2.1). Catalysed by argininosuccinate lyase: RLEG3_30355.

[Reaction sequence 3 (genes listed for only part of it)]
1. Ammonia => L-Glutamine. ATP + L-Glutamate + Ammonia <=> ADP + Orthophosphate + L-Glutamine (R00253, EC 6.3.1.2). Catalysed by glutamine synthetase: RLEG3_05400, RLEG3_11870, RLEG3_15895, glnA (RLEG3_20155), RLEG3_25055, RLEG3_26135.
2. L-Glutamine => Carbamoyl phosphate. 2 ATP + L-Glutamine + HCO3- + H2O <=> 2 ADP + Orthophosphate + L-Glutamate + Carbamoyl phosphate (R00575, EC 6.3.5.5). Catalysed by carbamoyl-phosphate synthase large subunit: RLEG3_25465; carbamoyl-phosphate synthase small subunit: RLEG3_25425.
3. Carbamoyl phosphate => L-Citrulline. Reaction R01398 (RLEG3_10895, RLEG3_29260), as in step 1 of reaction sequence 2.
4. L-Citrulline => N-(L-Arginino)succinate. Reaction R01954 (RLEG3_31135), as in step 2 of reaction sequence 2.
5. N-(L-Arginino)succinate => L-Arginine. Reaction R01086 (RLEG3_30355), as in step 3 of reaction sequence 2.
6. L-Arginine => CO2 + Ammonia. Reaction R13308. No gene is listed for this step.

[Further reactions]
* N-Acetyl-L-citrulline => L-Citrulline. N-Acetyl-L-citrulline + H2O <=> Acetate + L-Citrulline (R09107, EC 3.5.1.16). Catalysed by acetylornithine deacetylase: RLEG3_08370.
* L-Arginine => L-Ornithine + Urea. L-Arginine + H2O <=> L-Ornithine + Urea (R00551, EC 3.5.3.1). Catalysed by arginase: RLEG3_05170, RLEG3_30675.
* L-Glutamate <=> Ammonia. L-Glutamate + NAD+ + H2O <=> 2-Oxoglutarate + Ammonia + NADH + H+ (R00243, EC 1.4.1.2). Catalysed by glutamate dehydrogenase: RLEG3_32155.
* L-Glutamine => Ammonia. L-Glutamine + H2O <=> L-Glutamate + Ammonia (R00256, EC 3.5.1.2, 6.3.5.5). Catalysed by glutaminase: RLEG3_21435; carbamoyl-phosphate synthase large subunit: RLEG3_25465; carbamoyl-phosphate synthase small subunit: RLEG3_25425; phosphoribosylformylglycinamidine synthase subunit PurQ / glutaminase: RLEG3_21355.
* Urea <=> Urea-1-carboxylate. ATP + Urea + HCO3- <=> ADP + Orthophosphate + Urea-1-carboxylate (R00774, EC 6.3.4.6). Catalysed by urea/guanidine carboxylase: RLEG3_00865.
* Urea-1-carboxylate => CO2. Urea-1-carboxylate + H2O <=> 2 CO2 + 2 Ammonia (R00005, EC 3.5.1.54). Catalysed by allophanate hydrolase: RLEG3_00860.
* Urea => Ammonia + HCO3-. Urea + 2 H2O <=> HCO3- + 2 Ammonia (R13420, EC 3.5.1.5). Catalysed by urease subunit alpha: ureC (RLEG3_27115); urease subunit beta: ureB (RLEG3_27130); urease subunit gamma: ureA (RLEG3_27140).
* 2-Oxoglutarate => L-Glutamate. L-Aspartate + 2-Oxoglutarate <=> Oxaloacetate + L-Glutamate (R00355, EC 2.6.1.1). Catalysed by aspartate aminotransferase: RLEG3_01950, RLEG3_25580.

[Compounds on the reference map, across all species]
CO2; Ammonia; L-Glutamate; 2-Oxoglutarate; L-Aspartate; L-Arginine; L-Glutamine; L-Ornithine; Urea; Fumarate; Carbamoyl phosphate; HCO3-; L-Citrulline; N-Acetylornithine; N-Acetyl-L-glutamate; Urea-1-carboxylate; N-Acetyl-L-glutamate 5-semialdehyde; N-(L-Arginino)succinate; N-Acetyl-L-glutamate 5-phosphate; N-Acetyl-L-citrulline; LysW-L-glutamate; LysW-L-glutamyl 5-phosphate; LysW-L-glutamate 5-semialdehyde; LysW-L-ornithine

This pathway is Arginine biosynthesis - Rhizobium leguminosarum bv. trifolii WSM1689.
KEGG pathway rlb00220
Class: Metabolism > Amino acid metabolism

[Modules complete in this genome]
* Ornithine biosynthesis, glutamate => ornithine (M00028)
* Arginine biosynthesis, ornithine => arginine (M00844)

[Related pathways]
* Citrate cycle (TCA cycle); Pyrimidine metabolism; Alanine, aspartate and glutamate metabolism; Arginine and proline metabolism; D-Amino acid metabolism; Nitrogen metabolism
